One subsystem of all_models_refined (auz107/DS_Lab), a genome-scale metabolic model of Salmonella enterica: 9 reactions and 8 genes.

1. Flavin NAD P H reductase
   H + Nicotinamide-adenine-dinucleotide--reduced + Flavin-adenine-dinucleotide-oxidized => Nicotinamide-adenine-dinucleotide + Flavin-adenine-dinucleotide-reduced  (cytosol)
   Genes: STM1098

2. 4 hydroxyphenylacetate 3 monooxygenase FADH2, EC 1.14.14.9
   O2 + Flavin-adenine-dinucleotide-reduced + 4-Hydroxyphenylacetate => H2O + Flavin-adenine-dinucleotide-oxidized + 3-4-Dihydroxyphenylacetate  (cytosol)
   Genes: STM1099

3. 3 4 dihydroxyphenylacetate 2 3 dioxygenase, EC 1.13.11.15
   O2 + 3-4-Dihydroxyphenylacetate => H + 2-Hydroxy-5-carboxymethylmuconate-Semialdehyde  (cytosol)
   Genes: STM1103

4. 4 carboxy 2 hydroxymuconate 6 semialdehyde dehydrogenase
   H2O + Nicotinamide-adenine-dinucleotide + 2-Hydroxy-5-carboxymethylmuconate-Semialdehyde => 2 H + Nicotinamide-adenine-dinucleotide--reduced + 5-Carboxymethyl-2-hydroxymuconate  (cytosol)
   Genes: STM1102

5. 5 carboxymethyl 2 hydroxymuconate delta isomerase
   5-Carboxymethyl-2-hydroxymuconate => 5-Carboxy-2-oxohept-3-enedioate  (cytosol)
   Genes: STM1104

6. 5 carboxy 2 oxohept 3 enedioate decarboxylation
   H + 5-Carboxy-2-oxohept-3-enedioate => CO2 + 2-Hydroxyhepta-2-4-dienedioate  (cytosol)
   Genes: STM1101

7. 2hh24dd hydratase
   H2O + 2-Hydroxyhepta-2-4-dienedioate => 4-Hydroxy-2-ketopimelate  (cytosol)
   Genes: STM1105

8. 4h2kpi Lyase, EC 4.1.2.52
   4-Hydroxy-2-ketopimelate => Succinic-semialdehyde + Pyruvate  (cytosol)
   Genes: STM1106

9. 4 hydroxyphenylacetate 3 monooxygenase nadh, EC 1.14.14.9
   H + Nicotinamide-adenine-dinucleotide--reduced + O2 + 4-Hydroxyphenylacetate => H2O + Nicotinamide-adenine-dinucleotide + 3-4-Dihydroxyphenylacetate  (cytosol)
   Genes: STM1098 or STM1099

Genes: STM1098, STM1099, STM1103, STM1102, STM1104, STM1101, STM1105, STM1106

Subsystem: 4 hydroxyphenylacetate catabolism